A KEGG organism pathway
Organism: Saccharomonospora viridis (Prokaryotes > Bacteria > Actinomycetota > Saccharomonospora) (part 2 of 3)
Genes are placed on KEGG's reference pathway by orthology. The organism may not use every step.

## Reaction sequence 18 (genes listed for only part of it)
3) 2-Dehydropantoate <=> (R)-Pantoate. Reaction R02472. No gene is listed for this step.
4) New starting compound: L-Aspartate <=> beta-Alanine. L-Aspartate <=> beta-Alanine + CO2 (R00489, EC 4.1.1.11). Catalysed by aspartate 1-decarboxylase: Svir_35540.
5) (R)-Pantoate + beta-Alanine <=> Pantothenate. ATP + (R)-Pantoate + beta-Alanine <=> AMP + Diphosphate + Pantothenate (R02473, EC 6.3.2.1). Catalysed by pantoate--beta-alanine ligase: Svir_35550.

## Reaction sequence 19
1) Chorismate <=> Prephenate (R01715, EC 5.4.99.5). Catalysed by chorismate mutase: Svir_04880.
2) Prephenate <=> Phenylpyruvate. Prephenate <=> Phenylpyruvate + H2O + CO2 (R01373, EC 4.2.1.51). Catalysed by prephenate dehydratase: Svir_01190.
3) Phenylpyruvate <=> L-Phenylalanine. L-Phenylalanine + 2-Oxoglutarate <=> Phenylpyruvate + L-Glutamate (R00694, EC 2.6.1.1, 2.6.1.9). Catalysed by aspartate aminotransferase: Svir_03600, Svir_23570; histidinol-phosphate aminotransferase: Svir_01830, Svir_10880.

## Reaction sequence 20 (genes listed for only part of it)
1) D-Glucose 1-phosphate <=> dTDP-glucose. dTTP + D-Glucose 1-phosphate <=> Diphosphate + dTDP-glucose (R02328, EC 2.7.7.24). Catalysed by glucose-1-phosphate thymidylyltransferase: Svir_03410.
2) dTDP-glucose <=> dTDP-4-oxo-6-deoxy-D-glucose. dTDP-glucose <=> dTDP-4-oxo-6-deoxy-D-glucose + H2O (R06513, EC 4.2.1.46). Catalysed by dTDP-glucose 4,6-dehydratase: Svir_06090, Svir_11280.
3) dTDP-4-oxo-6-deoxy-D-glucose <=> dTDP-4-dehydro-beta-L-rhamnose. Reaction R06514. No gene is listed for this step.
4) dTDP-4-dehydro-beta-L-rhamnose <=> dTDP-L-rhamnose. dTDP-L-rhamnose + NADP+ <=> dTDP-4-dehydro-beta-L-rhamnose + NADPH + H+ (R02777, EC 1.1.1.133). Catalysed by dTDP-4-dehydrorhamnose reductase: Svir_06100.

## Reaction sequence 21 (genes listed for only part of it)
1) dTDP-4-oxo-6-deoxy-D-glucose <=> dTDP-3,4-dioxo-2,6-dideoxy-D-glucose. dTDP-4-oxo-6-deoxy-D-glucose <=> dTDP-3,4-dioxo-2,6-dideoxy-D-glucose + H2O (R05518, EC 4.2.1.159). Catalysed by dTDP-4-dehydro-6-deoxy-alpha-D-glucopyranose 2,3-dehydratase: Svir_29870.
2) dTDP-3,4-dioxo-2,6-dideoxy-D-glucose <=> dTDP-3-amino-2,3,6-trideoxy-4-keto-D-glucose. dTDP-3,4-dioxo-2,6-dideoxy-D-glucose + L-Glutamate <=> dTDP-3-amino-2,3,6-trideoxy-4-keto-D-glucose + 2-Oxoglutarate (R06631, EC 2.6.1.-). Catalysed by dTDP-3-amino-2,3,6-trideoxy-4-keto-D-glucose/dTDP-3-amino-3,4,6-trideoxy-alpha-D-glucose/dTDP-2,6-dideoxy-D-kanosamine transaminase: Svir_29860.
3) dTDP-3-amino-2,3,6-trideoxy-4-keto-D-glucose <=> dTDP-3-N,N-dimethylamino-2,3,6-trideoxy-4-keto-D-glucose. Reaction R11045. No gene is listed for this step.
4) dTDP-3-N,N-dimethylamino-2,3,6-trideoxy-4-keto-D-glucose <=> dTDP-3-N,N-dimethylamino-4-oxo-2,3,6-trideoxy-L-allose (R11046, EC 5.1.3.-). Catalysed by 5-epimerase: Svir_30640.
5) dTDP-3-N,N-dimethylamino-4-oxo-2,3,6-trideoxy-L-allose <=> dTDP-L-megosamine. Reaction R11047. No gene is listed for this step.

## Reaction sequence 22 (genes listed for only part of it)
1) L-Glutamate + L-Cysteine => gamma-L-Glutamyl-L-cysteine. ATP + L-Glutamate + L-Cysteine <=> ADP + Orthophosphate + gamma-L-Glutamyl-L-cysteine (R00894, EC 6.3.2.2). Catalysed by glutamate---cysteine ligase: Svir_22470.
2) New starting compound: L-Histidine => Hercynine. L-Histidine + 3 S-Adenosyl-L-methionine + H+ <=> Hercynine + 3 S-Adenosyl-L-homocysteine (R01169, EC 2.1.1.44). Catalysed by L-histidine Nalpha-methyltransferase: Svir_22440.
3) gamma-L-Glutamyl-L-cysteine + Hercynine => gamma-L-Glutamyl-S-(hercyn-2-yl)-L-cysteine S-oxide. Hercynine + gamma-L-Glutamyl-L-cysteine + Oxygen <=> gamma-L-Glutamyl-S-(hercyn-2-yl)-L-cysteine S-oxide + H2O (R11013, EC 1.14.99.50). Catalysed by gamma-glutamyl hercynylcysteine S-oxide synthase: Svir_22460.
4) gamma-L-Glutamyl-S-(hercyn-2-yl)-L-cysteine S-oxide => S-(Hercyn-2-yl)-L-cysteine S-oxide. gamma-L-Glutamyl-S-(hercyn-2-yl)-L-cysteine S-oxide + H2O <=> S-(Hercyn-2-yl)-L-cysteine S-oxide + L-Glutamate (R11021, EC 3.5.1.118). Catalysed by gamma-glutamyl hercynylcysteine S-oxide hydrolase: Svir_22450.
5) S-(Hercyn-2-yl)-L-cysteine S-oxide => Ergothioneine. Reaction R11023. No gene is listed for this step.

## Further reactions
Malonyl-CoA <=> 3,5,7,9,11,13,15-Heptaoxo-hexadecanoyl-[acp]. 8 Malonyl-CoA + Acyl-carrier protein <=> 3,5,7,9,11,13,15-Heptaoxo-hexadecanoyl-[acp] + 8 CO2 + 8 CoA (R09258, EC 2.3.1.-). Catalysed by minimal PKS ketosynthase (KS/KS alpha): Svir_33690; minimal PKS chain-length factor (CLF/KS beta): Svir_33700; minimal PKS acyl carrier protein: Svir_33710.
3,5,7,9,11,13,15-Heptaoxo-hexadecanoyl-[acp] <=> 7,9,12-Octaketide intermediate 1 (R09259). Catalysed by minimal PKS ketosynthase (KS/KS alpha): Svir_33690; minimal PKS chain-length factor (CLF/KS beta): Svir_33700; minimal PKS acyl carrier protein: Svir_33710.
Malonamoyl-[acyl-carrier protein] + Malonyl-CoA <=> 18-Carbamoyl-3,5,7,9,11,13,15,17-octaoxooctadecanoyl-[acp]. Malonamoyl-[acyl-carrier protein] + 8 Malonyl-CoA <=> 18-Carbamoyl-3,5,7,9,11,13,15,17-octaoxooctadecanoyl-[acp] + 8 CO2 + 8 CoA (R11516, EC 2.3.1.260). Catalysed by minimal PKS ketosynthase (KS/KS alpha): Svir_33690; minimal PKS chain-length factor (CLF/KS beta): Svir_33700; minimal PKS acyl carrier protein: Svir_33710.
Malonyl-CoA <=> 3,5,7,9,11,13,15,17,19-Nonaoxo-eicosanoyl-[acp]. 10 Malonyl-CoA + Acyl-carrier protein <=> 3,5,7,9,11,13,15,17,19-Nonaoxo-eicosanoyl-[acp] + 10 CO2 + 10 CoA (R06643, EC 2.3.1.235, 2.3.1.-). Catalysed by minimal PKS ketosynthase (KS/KS alpha): Svir_33690; minimal PKS chain-length factor (CLF/KS beta): Svir_33700; minimal PKS acyl carrier protein: Svir_33710.
OPC8-CoA <=> trans-2-Enoyl-OPC8-CoA. OPC8-CoA + FAD <=> trans-2-Enoyl-OPC8-CoA + FADH2 (R07888, EC 1.3.3.6). Catalysed by acyl-CoA oxidase: Svir_31740.
OPC6-CoA <=> trans-2-Enoyl-OPC6-CoA. OPC6-CoA + FAD <=> trans-2-Enoyl-OPC6-CoA + FADH2 (R07892, EC 1.3.3.6). Catalysed by acyl-CoA oxidase: Svir_31740.
OPC4-CoA <=> trans-2-Enoyl-OPC4-CoA. OPC4-CoA + FAD <=> trans-2-Enoyl-OPC4-CoA + FADH2 (R07896, EC 1.3.3.6). Catalysed by acyl-CoA oxidase: Svir_31740.
Acetyl-CoA <=> Acetoacetyl-CoA. 2 Acetyl-CoA <=> CoA + Acetoacetyl-CoA (R00238, EC 2.3.1.9). Catalysed by acetyl-CoA C-acetyltransferase: Svir_18000, Svir_18950, Svir_20230, Svir_28550, Svir_30250, Svir_31900, Svir_38960.
2-Phosphoglycolate <=> Glycolate. 2-Phosphoglycolate + H2O <=> Glycolate + Orthophosphate (R01334, EC 3.1.3.18). Catalysed by phosphoglycolate phosphatase: Svir_30410, Svir_34060.
Glycolate + Oxygen <=> Glyoxylate + Hydrogen peroxide (R00475, EC 1.1.3.15). Catalysed by glycolate dehydrogenase FAD-linked subunit: Svir_02320, Svir_30220, Svir_38310; glycolate dehydrogenase FAD-binding subunit: Svir_02310; glycolate dehydrogenase iron-sulfur subunit: Svir_02300.
Hydrogen peroxide <=> Oxygen. 2 Hydrogen peroxide <=> Oxygen + 2 H2O (R00009, EC 1.11.1.6). Catalysed by catalase: Svir_14080, Svir_20430, Svir_21110.
Glyoxylate + L-Glutamate <=> 2-Oxoglutarate + Glycine. Glycine + 2-Oxoglutarate <=> Glyoxylate + L-Glutamate (R00372, EC 2.6.1.-). Catalysed by 2-aminoadipate transaminase: Svir_39710.
Glycine <=> L-Serine. 5,10-Methylenetetrahydrofolate + Glycine + H2O <=> Tetrahydrofolate + L-Serine (R00945, EC 2.1.2.1). Catalysed by glycine hydroxymethyltransferase: Svir_13350, Svir_18800.
Hydroxypyruvate <=> D-Glycerate. D-Glycerate + NAD+ <=> Hydroxypyruvate + NADH + H+ (R01388, EC 1.1.1.26). Catalysed by glyoxylate reductase: Svir_12970.
Glycine <=> Ammonia. Glycine + Tetrahydrofolate + NAD+ <=> 5,10-Methylenetetrahydrofolate + Ammonia + CO2 + NADH + H+ (R01221, EC 1.4.1.27). Catalysed by glycine cleavage system P protein (glycine dehydrogenase): Svir_13320; dihydrolipoyl dehydrogenase: Svir_10500, Svir_11020; glycine cleavage system T protein (aminomethyltransferase): Svir_13330; glycine cleavage system H protein: Svir_13340.
2-Polyprenyl-6-hydroxyphenol <=> 2-Polyprenyl-6-methoxyphenol. 2-Polyprenyl-6-hydroxyphenol + S-Adenosyl-L-methionine <=> 2-Polyprenyl-6-methoxyphenol + S-Adenosyl-L-homocysteine (R08769, EC 2.1.1.222). Catalysed by 2-polyprenyl-6-hydroxyphenyl methylase / 3-demethylubiquinone-9 3-methyltransferase: Svir_20390.
2-Methoxy-6-all-trans-polyprenyl-1,4-benzoquinol <=> 5-Methoxy-2-methyl-3-(all-trans-polyprenyl)benzene-1,4-diol. S-Adenosyl-L-methionine + 2-Methoxy-6-all-trans-polyprenyl-1,4-benzoquinol <=> S-Adenosyl-L-homocysteine + 5-Methoxy-2-methyl-3-(all-trans-polyprenyl)benzene-1,4-diol (R09737, EC 2.1.1.201). Catalysed by demethylmenaquinone methyltransferase / 2-methoxy-6-polyprenyl-1,4-benzoquinol methylase: Svir_03140.
3-Demethylubiquinol <=> Ubiquinol. S-Adenosyl-L-methionine + 3-Demethylubiquinol <=> S-Adenosyl-L-homocysteine + Ubiquinol (R12657, EC 2.1.1.64). Catalysed by 2-polyprenyl-6-hydroxyphenyl methylase / 3-demethylubiquinone-9 3-methyltransferase: Svir_20390.
D-Fructose 6-phosphate <=> D-Mannose 6-phosphate. D-Mannose 6-phosphate <=> D-Fructose 6-phosphate (R00772, EC 5.3.1.8). Catalysed by mannose-6-phosphate isomerase: Svir_28540, Svir_30990.
D-Mannose 6-phosphate <=> D-Mannose 1-phosphate (R01818, EC 5.4.2.8). Catalysed by phosphomannomutase: Svir_05620, Svir_31020.
D-Mannose 1-phosphate <=> GDP-mannose. GTP + D-Mannose 1-phosphate <=> Diphosphate + GDP-mannose (R00885, EC 2.7.7.13). Catalysed by mannose-1-phosphate guanylyltransferase: Svir_06180.
Anthraniloyl-CoA <=> 2-Methylquinolin-4-ol. Anthraniloyl-CoA + 2 Malonyl-CoA <=> 2-Methylquinolin-4-ol + 3 CO2 + 3 CoA (R12049, EC 2.3.1.-). Catalysed by acyl carrier protein: Svir_04490, Svir_10270, Svir_29810.
Indoleglycerol phosphate <=> Indole. Indoleglycerol phosphate <=> Indole + D-Glyceraldehyde 3-phosphate (R02340, EC 4.2.1.20). Catalysed by tryptophan synthase alpha chain: Svir_28090; tryptophan synthase beta chain: Svir_28100.
L-Methionine <=> S-Adenosyl-L-methionine. Orthophosphate + Diphosphate + S-Adenosyl-L-methionine <=> ATP + L-Methionine + H2O (R00177, EC 2.5.1.6). Catalysed by S-adenosylmethionine synthetase: Svir_15650, Svir_27040.
L-4-Hydroxyphenylglycine + L-Arginine + L-Serine <=> Nocardicin G. 5 ATP + 3 L-4-Hydroxyphenylglycine + L-Arginine + L-Serine + H2O <=> 5 AMP + 5 Diphosphate + Nocardicin G + L-4-Hydroxyphenylglycyl-L-arginine (R10880). Catalysed by MbtH protein: Svir_02560, Svir_18430.
Amylose <=> Starch (R02110, EC 2.4.1.18). Catalysed by 1,4-alpha-glucan branching enzyme: Svir_28290.
dTDP-3-methyl-4-oxo-2,6-dideoxy-D-glucose <=> dTDP-3-methyl-4-oxo-2,6-dideoxy-L-allose (R08934, EC 5.1.3.-). Catalysed by 5-epimerase: Svir_30640.
dTDP-4-oxo-2,6-dideoxy-D-allose <=> dTDP-4-oxo-2,6-dideoxy-L-mannose (R06433, EC 5.1.3.-). Catalysed by 5-epimerase: Svir_30640.
dTDP-3-oxo-4,6-dideoxy-D-glucose <=> dTDP-3-amino-3,4,6-trideoxy-D-glucose. dTDP-3-oxo-4,6-dideoxy-D-glucose + L-Glutamate <=> dTDP-3-amino-3,4,6-trideoxy-D-glucose + 2-Oxoglutarate (R06426, EC 2.6.1.106). Catalysed by dTDP-3-amino-2,3,6-trideoxy-4-keto-D-glucose/dTDP-3-amino-3,4,6-trideoxy-alpha-D-glucose/dTDP-2,6-dideoxy-D-kanosamine transaminase: Svir_29860.
dTDP-3-oxo-2,6-dideoxy-D-glucose <=> dTDP-2,6-dideoxy-D-kanosamine (R08928). Catalysed by dTDP-3-amino-2,3,6-trideoxy-4-keto-D-glucose/dTDP-3-amino-3,4,6-trideoxy-alpha-D-glucose/dTDP-2,6-dideoxy-D-kanosamine transaminase: Svir_29860.
Fe-coproporphyrin III <=> Heme. Fe-coproporphyrin III + 2 Hydrogen peroxide <=> Heme + 2 CO2 + 4 H2O (R11522, EC 1.3.98.5). Catalysed by hydrogen peroxide-dependent heme synthase: Svir_24070.
L-Arogenate <=> L-Phenylalanine. L-Arogenate <=> L-Phenylalanine + H2O + CO2 (R00691, EC 4.2.1.51). Catalysed by prephenate dehydratase: Svir_01190.
O-Acetyl-L-serine + Hydrogen sulfide <=> L-Cysteine. O-Acetyl-L-serine + Hydrogen sulfide <=> L-Cysteine + Acetate (R00897, EC 2.5.1.47). Catalysed by cysteine synthase: Svir_03020.
trans,trans-Farnesyl diphosphate <=> di-trans,poly-cis-Undecaprenyl diphosphate. trans,trans-Farnesyl diphosphate + 8 Isopentenyl diphosphate <=> di-trans,poly-cis-Undecaprenyl diphosphate + 8 Diphosphate (R06447, EC 2.5.1.31). Catalysed by undecaprenyl diphosphate synthase: Svir_13650.
Acyl-carrier protein + Malonyl-CoA <=> Malonyl-[acyl-carrier protein]. Malonyl-CoA + Acyl-carrier protein <=> CoA + Malonyl-[acyl-carrier protein] (R01626, EC 2.3.1.39). Catalysed by [acyl-carrier-protein] S-malonyltransferase: Svir_10290, Svir_29740.
Ultra-long-chain mono-unsaturated 3-oxo-fatty acyl-[acyl-carrier protein] <=> Ultra-long-chain mono-unsaturated (3R)-3-hydroxyacyl-[acyl-carrier protein]. Ultra-long-chain mono-unsaturated (3R)-3-hydroxyacyl-[acyl-carrier protein] + NADP+ <=> Ultra-long-chain mono-unsaturated 3-oxo-fatty acyl-[acyl-carrier protein] + NADPH + H+ (R13267, EC 1.1.1.-). Catalysed by meromycolic acid 3-oxoacyl-[acyl-carrier protein] reductase: Svir_22340.
Ultra-long-chain mono-unsaturated trans-2-enoyl-[acyl-carrier protein] <=> Ultra-long-chain mono-unsaturated acyl-[acyl-carrier protein]. Ultra-long-chain mono-unsaturated acyl-[acyl-carrier protein] + NAD+ <=> Ultra-long-chain mono-unsaturated trans-2-enoyl-[acyl-carrier protein] + NADH + H+ (R13269, EC 1.3.1.118). Catalysed by meromycolic acid enoyl-[acyl-carrier protein] reductase: Svir_22330.
Ultra-long-chain di-unsaturated 3-oxo-fatty acyl-[acyl-carrier protein] <=> Ultra-long-chain di-unsaturated (3R)-3-hydroxyacyl-[acyl-carrier protein]. Ultra-long-chain di-unsaturated (3R)-3-hydroxyacyl-[acyl-carrier protein] + NADP+ <=> Ultra-long-chain di-unsaturated 3-oxo-fatty acyl-[acyl-carrier protein] + NADPH + H+ (R13271, EC 1.1.1.-). Catalysed by meromycolic acid 3-oxoacyl-[acyl-carrier protein] reductase: Svir_22340.
Ultra-long-chain di-unsaturated trans-2-enoyl-[acyl-carrier protein] <=> Ultra-long-chain di-unsaturated acyl-[acyl-carrier protein]. Ultra-long-chain di-unsaturated acyl-[acyl-carrier protein] + NAD+ <=> Ultra-long-chain di-unsaturated trans-2-enoyl-[acyl-carrier protein] + NADH + H+ (R13273, EC 1.3.1.118). Catalysed by meromycolic acid enoyl-[acyl-carrier protein] reductase: Svir_22330.
Propanoyl-CoA + Malonyl-CoA <=> 3,5,7,9,11,13,15,17,19-Nonaoxo-henicosanoyl-[acp]. Propanoyl-CoA + 9 Malonyl-CoA + Acyl-carrier protein <=> 3,5,7,9,11,13,15,17,19-Nonaoxo-henicosanoyl-[acp] + 9 CO2 + 9 CoA (R06644, EC 2.3.1.-). Catalysed by minimal PKS ketosynthase (KS/KS alpha): Svir_33690; minimal PKS chain-length factor (CLF/KS beta): Svir_33700; minimal PKS acyl carrier protein: Svir_33710.
Acetyl-CoA <=> Malonyl-CoA. ATP + Acetyl-CoA + HCO3- <=> ADP + Orthophosphate + Malonyl-CoA (R00742, EC 6.4.1.2). Catalysed by acetyl-CoA carboxylase, biotin carboxylase subunit: Svir_33770; acetyl-CoA carboxylase biotin carboxyl carrier protein: Svir_33760; acetyl-CoA/propionyl-CoA/long-chain acyl-CoA carboxylase, biotin carboxylase, biotin carboxyl carrier protein: Svir_05850.
Acetaldehyde <=> Acetate. Acetaldehyde + NAD+ + H2O <=> Acetate + NADH + H+ (R00710, EC 1.2.1.3). Catalysed by aldehyde dehydrogenase (NAD+): Svir_05500, Svir_17840.
Acetate <=> Acetyl-CoA. ATP + Acetate + CoA <=> AMP + Diphosphate + Acetyl-CoA (R00235, EC 6.2.1.1). Catalysed by acetyl-CoA synthetase: Svir_22620, Svir_36010.
Malonyl-CoA <=> Dodecanoyl-[acyl-carrier protein]. Malonyl-CoA + Acetyl-CoA <=> Dodecanoyl-[acyl-carrier protein] (R11671). Catalysed by 3-oxoacyl-[acyl-carrier protein] reductase: Svir_16790, Svir_18690, Svir_29820, Svir_35250, Svir_38950; [acyl-carrier-protein] S-malonyltransferase: Svir_10290, Svir_29740.
L-Aspartate <=> Oxaloacetate. L-Aspartate + 2-Oxoglutarate <=> Oxaloacetate + L-Glutamate (R00355, EC 2.6.1.1). Catalysed by aspartate aminotransferase: Svir_03600, Svir_23570.
Phosphoenolpyruvate + Glycerone <=> Pyruvate + Glycerone phosphate (R01012, EC 2.7.1.121). Catalysed by phosphoenolpyruvate---glycerone phosphotransferase subunit DhaK: Svir_29380.
Pyruvate <=> Phosphoenolpyruvate. ATP + Pyruvate <=> ADP + Phosphoenolpyruvate (R00200, EC 2.7.1.40). Catalysed by pyruvate kinase: Svir_24770.
Pyruvate <=> Acetyl-CoA. Pyruvate + CoA + NAD+ <=> Acetyl-CoA + CO2 + NADH + H+ (R00209, EC 1.2.1.104). Catalysed by pyruvate dehydrogenase E1 component: Svir_10310, Svir_14180; dihydrolipoyl dehydrogenase: Svir_10500, Svir_11020; pyruvate dehydrogenase E2 component (dihydrolipoyllysine-residue acetyltransferase): Svir_10490.
Pyruvate <=> Acetyl-CoA. 2 Reduced ferredoxin + Acetyl-CoA + CO2 + 2 H+ <=> 2 Oxidized ferredoxin + Pyruvate + CoA (R01196, EC 1.2.7.11). Catalysed by 2-oxoglutarate/2-oxoacid ferredoxin oxidoreductase subunit alpha: Svir_03330; 2-oxoglutarate/2-oxoacid ferredoxin oxidoreductase subunit beta: Svir_03320.
Oxaloacetate <=> Phosphoenolpyruvate. GTP + Oxaloacetate <=> GDP + Phosphoenolpyruvate + CO2 (R00431, EC 4.1.1.32). Catalysed by phosphoenolpyruvate carboxykinase (GTP): Svir_39080.
Oxaloacetate <=> Phosphoenolpyruvate. ITP + Oxaloacetate <=> IDP + Phosphoenolpyruvate + CO2 (R00726, EC 4.1.1.32). Catalysed by phosphoenolpyruvate carboxykinase (GTP): Svir_39080.
Feruloyl-CoA <=> 4-Hydroxy-3-methoxyphenyl-beta-hydroxypropanoyl-CoA. Feruloyl-CoA + H2O <=> 4-Hydroxy-3-methoxyphenyl-beta-hydroxypropanoyl-CoA (R05772, EC 4.1.2.61). Catalysed by feruloyl-CoA hydratase/lyase: Svir_26730.
4-Hydroxy-3-methoxyphenyl-beta-hydroxypropanoyl-CoA <=> 4-Hydroxy-3-methoxy-benzaldehyde. 4-Hydroxy-3-methoxyphenyl-beta-hydroxypropanoyl-CoA <=> 4-Hydroxy-3-methoxy-benzaldehyde + Acetyl-CoA (R05773, EC 4.1.2.61). Catalysed by feruloyl-CoA hydratase/lyase: Svir_26730.
L-Tyrosine <=> 3-(4-Hydroxyphenyl)pyruvate. L-Tyrosine + 2-Oxoglutarate <=> 3-(4-Hydroxyphenyl)pyruvate + L-Glutamate (R00734, EC 2.6.1.1, 2.6.1.9). Catalysed by aspartate aminotransferase: Svir_03600, Svir_23570; histidinol-phosphate aminotransferase: Svir_01830, Svir_10880.
Isopentenyl diphosphate + Geranyl diphosphate <=> 2-cis,6-trans-Farnesyl diphosphate. Geranyl diphosphate + Isopentenyl diphosphate <=> 2-cis,6-trans-Farnesyl diphosphate + Diphosphate (R08528, EC 2.5.1.68). Catalysed by short-chain Z-isoprenyl diphosphate synthase: Svir_31580.
Dimethylallyl diphosphate <=> tRNA containing 6-isopentenyladenosine. Dimethylallyl diphosphate + tRNA adenine <=> Diphosphate + tRNA containing 6-isopentenyladenosine (R01122, EC 2.5.1.75). Catalysed by tRNA dimethylallyltransferase: Svir_27650.
Dimethylallyl diphosphate <=> 1-Hydroxy-2-methyl-2-butenyl 4-diphosphate. Dimethylallyl diphosphate + 2 Oxidized ferredoxin + H2O <=> 1-Hydroxy-2-methyl-2-butenyl 4-diphosphate + 2 Reduced ferredoxin + 2 H+ (R08210, EC 1.17.7.4). Catalysed by 4-hydroxy-3-methylbut-2-en-1-yl diphosphate reductase: Svir_31480.
Isochorismate <=> (2S,3S)-2,3-Dihydro-2,3-dihydroxybenzoate. Isochorismate + H2O <=> (2S,3S)-2,3-Dihydro-2,3-dihydroxybenzoate + Pyruvate (R03037, EC 3.3.2.1). Catalysed by bifunctional isochorismate lyase / aryl carrier protein: Svir_20850.
(2S,3S)-2,3-Dihydro-2,3-dihydroxybenzoate <=> 2,3-Dihydroxybenzoate. (2S,3S)-2,3-Dihydro-2,3-dihydroxybenzoate + NAD+ <=> 2,3-Dihydroxybenzoate + NADH + H+ (R01505, EC 1.3.1.28). Catalysed by 2,3-dihydro-2,3-dihydroxybenzoate dehydrogenase: Svir_20760.
2,3-Dihydroxybenzoate <=> Enterochelin. 6 ATP + 3 2,3-Dihydroxybenzoate + 3 L-Serine <=> Enterochelin + 6 AMP + 6 Diphosphate (R07644, EC 6.3.2.14). Catalysed by bifunctional isochorismate lyase / aryl carrier protein: Svir_20850; 2,3-dihydroxybenzoate---[aryl-carrier protein] ligase: Svir_20860.
Diacetyl <=> (S)-Acetoin. Diacetyl + NADH + H+ <=> (S)-Acetoin + NAD+ (R09078, EC 1.1.1.304). Catalysed by meso-butanediol dehydrogenase / (S,S)-butanediol dehydrogenase / diacetyl reductase: Svir_32140.
L-Valine <=> 3-Methyl-2-oxobutanoic acid. L-Valine + H2O + NAD+ <=> 3-Methyl-2-oxobutanoic acid + Ammonia + NADH + H+ (R01434, EC 1.4.1.23). Catalysed by valine dehydrogenase (NAD+): Svir_28230.
2-Oxoglutarate <=> Succinyl-CoA. 2 Reduced ferredoxin + Succinyl-CoA + CO2 + 2 H+ <=> 2 Oxidized ferredoxin + 2-Oxoglutarate + CoA (R01197, EC 1.2.7.11, 1.2.7.3). Catalysed by 2-oxoglutarate/2-oxoacid ferredoxin oxidoreductase subunit alpha: Svir_03330; 2-oxoglutarate/2-oxoacid ferredoxin oxidoreductase subunit beta: Svir_03320.
2-Oxoglutarate <=> Succinyl-CoA. 2-Oxoglutarate + CoA + NAD+ <=> Succinyl-CoA + CO2 + NADH + H+ (R08549, EC 1.2.1.105). Catalysed by dihydrolipoyl dehydrogenase: Svir_10500, Svir_11020; multifunctional 2-oxoglutarate metabolism enzyme: Svir_30580.
L-Glutamate <=> 2-Oxoglutarate. 2 L-Glutamate + NADP+ <=> L-Glutamine + 2-Oxoglutarate + NADPH + H+ (R00114, EC 1.4.1.13). Catalysed by glutamate synthase (NADPH) large chain: Svir_28040; glutamate synthase (NADPH) small chain: Svir_28030.
L-Glutamate <=> L-Glutamyl 5-phosphate. ATP + L-Glutamate <=> ADP + L-Glutamyl 5-phosphate (R00239, EC 2.7.2.11). Catalysed by glutamate 5-kinase: Svir_12530.
L-Glutamate <=> N-Acetyl-L-glutamate. Acetyl-CoA + L-Glutamate <=> CoA + N-Acetyl-L-glutamate (R00259, EC 2.3.1.1). Catalysed by amino-acid N-acetyltransferase: Svir_25180; glutamate N-acetyltransferase / amino-acid N-acetyltransferase: Svir_25620, Svir_33310; N-acetylglutamate synthase: Svir_08970.
N-Acetyl-L-glutamate <=> N-Acetyl-L-glutamate 5-phosphate. ATP + N-Acetyl-L-glutamate <=> ADP + N-Acetyl-L-glutamate 5-phosphate (R02649, EC 2.7.2.8). Catalysed by acetylglutamate kinase: Svir_25610.
L-Glutamate + L-Aspartate 4-semialdehyde <=> 2-Oxoglutarate + L-2,4-Diaminobutanoate (R06977, EC 2.6.1.76). Catalysed by diaminobutyrate-2-oxoglutarate transaminase: Svir_34800.
Uroporphyrinogen I <=> Coproporphyrinogen I. Uroporphyrinogen I <=> Coproporphyrinogen I + 4 CO2 (R04972, EC 4.1.1.37). Catalysed by uroporphyrinogen decarboxylase: Svir_24090.
Coproporphyrinogen III <=> Coproporphyrin III. Coproporphyrinogen III + 3 Oxygen <=> Coproporphyrin III + 3 Hydrogen peroxide (R04178, EC 1.3.3.15). Catalysed by protoporphyrinogen/coproporphyrinogen III oxidase: Svir_24080.
Protoporphyrin <=> Magnesium protoporphyrin. ATP + Protoporphyrin + Magnesium cation + H2O <=> ADP + Orthophosphate + Magnesium protoporphyrin + 2 H+ (R03877, EC 6.6.1.1). Catalysed by magnesium chelatase subunit D: Svir_17760; magnesium chelatase subunit I: Svir_22300.
Heme <=> Heme O. Heme + H2O + trans,trans-Farnesyl diphosphate <=> Heme O + Diphosphate (R07411, EC 2.5.1.141). Catalysed by heme o synthase: Svir_15990.
Heme O <=> Heme A. Heme O + H2O + 2 Acceptor <=> Heme A + 2 Reduced acceptor (R07412, EC 1.17.99.9). Catalysed by heme a synthase: Svir_16080.
3-Phospho-D-glycerate <=> 3-Phospho-D-glyceroyl phosphate. ATP + 3-Phospho-D-glycerate <=> ADP + 3-Phospho-D-glyceroyl phosphate (R01512, EC 2.7.2.3). Catalysed by phosphoglycerate kinase: Svir_15880.
3-Phospho-D-glycerate <=> 3-Phosphonooxypyruvate. 3-Phospho-D-glycerate + NAD+ <=> 3-Phosphonooxypyruvate + NADH + H+ (R01513, EC 1.1.1.95). Catalysed by D-3-phosphoglycerate dehydrogenase / 2-oxoglutarate reductase: Svir_08910, Svir_32100.
L-Serine <=> Pyruvate. L-Serine <=> Pyruvate + Ammonia (R00220, EC 4.3.1.17, 4.3.1.19). Catalysed by L-serine dehydratase: Svir_18870; threonine dehydratase: Svir_23350, Svir_31840.
L-Serine <=> O-Phospho-L-serine. O-Phospho-L-serine + H2O <=> L-Serine + Orthophosphate (R00582, EC 3.1.3.3). Catalysed by phosphoserine phosphatase: Svir_29300.
O-Phospho-L-serine <=> 3-Phosphonooxypyruvate. O-Phospho-L-serine + 2-Oxoglutarate <=> 3-Phosphonooxypyruvate + L-Glutamate (R04173, EC 2.6.1.52). Catalysed by phosphoserine aminotransferase: Svir_33860.
L-Serine <=> L-Cysteine. L-Serine + Hydrogen sulfide <=> L-Cysteine + H2O (R00891, EC 4.2.1.22). Catalysed by cystathionine beta-synthase: Svir_31890.
L-Serine <=> L-Cystathionine. L-Serine + L-Homocysteine <=> L-Cystathionine + H2O (R01290, EC 4.2.1.22). Catalysed by cystathionine beta-synthase: Svir_31890.
L-Homocysteine <=> L-Methionine. 5-Methyltetrahydrofolate + L-Homocysteine <=> Tetrahydrofolate + L-Methionine (R00946, EC 2.1.1.13). Catalysed by 5-methyltetrahydrofolate--homocysteine methyltransferase: Svir_27020.
2-(2'-Methylthio)ethylmalic acid <=> 3-(2'-Methylthio)ethylmalic acid (R08620, EC 4.2.1.170). Catalysed by 3-isopropylmalate/(R)-2-methylmalate dehydratase large subunit: Svir_09060.
2-Oxo-5-methylthiopentanoic acid <=> Homomethionine. 2-Oxo-5-methylthiopentanoic acid + L-Amino acid <=> Homomethionine + 2-Oxo acid (R08622, EC 2.6.1.-). Catalysed by branched-chain amino acid aminotransferase: Svir_10560.
L-Homocysteine <=> L-Methionine. S-Methyl-L-methionine + L-Homocysteine <=> 2 L-Methionine (R11063, EC 2.1.1.10). Catalysed by homocysteine S-methyltransferase: Svir_37350.
D-Glycerate <=> 2-Phospho-D-glycerate. D-Glycerate + ATP <=> 2-Phospho-D-glycerate + ADP (R08572, EC 2.7.1.165). Catalysed by glycerate 2-kinase: Svir_12960.
2-Phospho-D-glycerate <=> Phosphoenolpyruvate. 2-Phospho-D-glycerate <=> Phosphoenolpyruvate + H2O (R00658, EC 4.2.1.11). Catalysed by enolase 1/2/3: Svir_32250.
2-Phospho-D-glycerate <=> 3-Phospho-D-glycerate (R01518, EC 5.4.2.11). Catalysed by 2,3-bisphosphoglycerate-dependent phosphoglycerate mutase: Svir_02670.
Ammonia <=> L-Glutamine. L-Glutamine + H2O <=> L-Glutamate + Ammonia (R00256, EC 3.5.1.2, 6.3.5.5). Catalysed by carbamoyl-phosphate synthase large subunit: Svir_15590; carbamoyl-phosphate synthase small subunit: Svir_15580; phosphoribosylformylglycinamidine synthase subunit PurQ / glutaminase: Svir_37990.
L-Proline <=> (S)-1-Pyrroline-5-carboxylate. L-Proline + NAD+ <=> (S)-1-Pyrroline-5-carboxylate + NADH + H+ (R01248, EC 1.5.1.2). Catalysed by pyrroline-5-carboxylate reductase: Svir_02750.
L-Proline <=> (S)-1-Pyrroline-5-carboxylate. L-Proline + NADP+ <=> (S)-1-Pyrroline-5-carboxylate + NADPH + H+ (R01251, EC 1.5.1.2). Catalysed by pyrroline-5-carboxylate reductase: Svir_02750.
L-Proline <=> (S)-1-Pyrroline-5-carboxylate. L-Proline + Quinone <=> (S)-1-Pyrroline-5-carboxylate + Hydroquinone (R01253, EC 1.5.5.2). Catalysed by proline dehydrogenase: Svir_02730.
ATP + Glycerol <=> ADP + sn-Glycerol 3-phosphate (R00847, EC 2.7.1.30). Catalysed by glycerol kinase: Svir_05770.
Links sn-Glycerol 3-phosphate and Glycerol. sn-Glycerol 3-phosphate + H2O <=> Glycerol + Orthophosphate (R00841, EC 3.1.3.21). Catalysed by glycerol-1-phosphatase: Svir_25490.
ATP + Glycerone <=> ADP + Glycerone phosphate (R01011, EC 2.7.1.29). Catalysed by triose/dihydroxyacetone kinase / FAD-AMP lyase (cyclizing): Svir_32080.
Links D-Glyceraldehyde and D-Glycerate. D-Glyceraldehyde + NAD+ + H2O <=> D-Glycerate + NADH + H+ (R01752, EC 1.2.1.3). Catalysed by aldehyde dehydrogenase (NAD+): Svir_05500, Svir_17840.
CDP-diacylglycerol <=> Phosphatidylserine. CDP-diacylglycerol + L-Serine <=> CMP + Phosphatidylserine (R01800, EC 2.7.8.8). Catalysed by CDP-diacylglycerol---serine O-phosphatidyltransferase: Svir_34510.
Phosphatidylserine <=> Phosphatidylethanolamine. Phosphatidylserine <=> Phosphatidylethanolamine + CO2 (R02055, EC 4.1.1.65). Catalysed by phosphatidylserine decarboxylase: Svir_34500.
Phosphatidate <=> CDP-diacylglycerol. CTP + Phosphatidate <=> Diphosphate + CDP-diacylglycerol (R01799, EC 2.7.7.41). Catalysed by phosphatidate cytidylyltransferase: Svir_09930.
Phosphatidate <=> 1-Acyl-sn-glycerol 3-phosphate. Phosphatidate + CoA <=> 1-Acyl-sn-glycerol 3-phosphate + Acyl-CoA (R02241, EC 2.3.1.51). Catalysed by 1-acyl-sn-glycerol-3-phosphate acyltransferase: Svir_06320, Svir_14820, Svir_24820.
1,2-Diacyl-sn-glycerol <=> Phosphatidate. ATP + 1,2-Diacyl-sn-glycerol <=> ADP + Phosphatidate (R02240, EC 2.7.1.107). Catalysed by diacylglycerol kinase (ATP): Svir_21940.
Links Triacylglycerol and 1,2-Diacyl-sn-glycerol. Triacylglycerol + CoA <=> 1,2-Diacyl-sn-glycerol + Acyl-CoA (R02251, EC 2.3.1.20). Catalysed by wax synthase / diacylglycerol O-acyltransferase: Svir_28000, Svir_30820.
Phosphatidylethanolamine <=> Phosphatidyl-N-methylethanolamine. S-Adenosyl-L-methionine + Phosphatidylethanolamine <=> S-Adenosyl-L-homocysteine + Phosphatidyl-N-methylethanolamine (R02056, EC 2.1.1.17). Catalysed by phosphatidylethanolamine/phosphatidyl-N-methylethanolamine N-methyltransferase: Svir_19850.
Phosphatidyl-N-methylethanolamine <=> Phosphatidyl-N-dimethylethanolamine. S-Adenosyl-L-methionine + Phosphatidyl-N-methylethanolamine <=> S-Adenosyl-L-homocysteine + Phosphatidyl-N-dimethylethanolamine (R03424, EC 2.1.1.71). Catalysed by phosphatidylethanolamine/phosphatidyl-N-methylethanolamine N-methyltransferase: Svir_19850.
Phosphatidyl-N-dimethylethanolamine <=> Phosphatidylcholine. S-Adenosyl-L-methionine + Phosphatidyl-N-dimethylethanolamine <=> S-Adenosyl-L-homocysteine + Phosphatidylcholine (R01320, EC 2.1.1.71). Catalysed by phosphatidylethanolamine/phosphatidyl-N-methylethanolamine N-methyltransferase: Svir_19850.
ADP <=> ATP. ATP + NDP <=> ADP + Nucleoside triphosphate (R00331, EC 2.7.4.6). Catalysed by nucleoside-diphosphate kinase: Svir_12410.

Name of this pathway: Biosynthesis of secondary metabolites - Saccharomonospora viridis
KEGG pathway svi01110
